Transport [erm, mm] in Saccharomyces cerevisiae S288C
Subsystem of The Consensus Genome-Scale Metabolic Model of Yeast (hongzhonglu/digital_cell_course), a genome-scale metabolic model of Saccharomyces cerevisiae S288C. It holds 30 reactions.

reaction | equation | compartment | EC | gene rule | PMID
phosphatidate (1-16:0, 2-16:1) transport, ER membrane-mitochondrial membrane | phosphatidate (1-16:0, 2-16:1) [endoplasmic reticulum membrane] ⇌ phosphatidate (1-16:0, 2-16:1) [mitochondrial membrane] | several | - | - | -
phosphatidate (1-16:1, 2-16:1) transport, ER membrane-mitochondrial membrane | phosphatidate (1-16:1, 2-16:1) [endoplasmic reticulum membrane] ⇌ phosphatidate (1-16:1, 2-16:1) [mitochondrial membrane] | several | - | - | -
phosphatidate (1-18:0, 2-16:1) transport, ER membrane-mitochondrial membrane | phosphatidate (1-18:0, 2-16:1) [endoplasmic reticulum membrane] ⇌ phosphatidate (1-18:0, 2-16:1) [mitochondrial membrane] | several | - | - | -
phosphatidate (1-18:1, 2-16:1) transport, ER membrane-mitochondrial membrane | phosphatidate (1-18:1, 2-16:1) [endoplasmic reticulum membrane] ⇌ phosphatidate (1-18:1, 2-16:1) [mitochondrial membrane] | several | - | - | -
phosphatidate (1-16:0, 2-18:1) transport, ER membrane-mitochondrial membrane | phosphatidate (1-16:0, 2-18:1) [endoplasmic reticulum membrane] ⇌ phosphatidate (1-16:0, 2-18:1) [mitochondrial membrane] | several | - | - | -
phosphatidate (1-16:1, 2-18:1) transport, ER membrane-mitochondrial membrane | phosphatidate (1-16:1, 2-18:1) [endoplasmic reticulum membrane] ⇌ phosphatidate (1-16:1, 2-18:1) [mitochondrial membrane] | several | - | - | -
phosphatidyl-L-serine (1-16:0, 2-16:1) transport, ER membrane-mitochondrial membrane | phosphatidyl-L-serine (1-16:0, 2-16:1) [endoplasmic reticulum membrane] ⇌ phosphatidyl-L-serine (1-16:0, 2-16:1) [mitochondrial membrane] | several | - | - | -
phosphatidyl-L-serine (1-16:1, 2-16:1) transport, ER membrane-mitochondrial membrane | phosphatidyl-L-serine (1-16:1, 2-16:1) [endoplasmic reticulum membrane] ⇌ phosphatidyl-L-serine (1-16:1, 2-16:1) [mitochondrial membrane] | several | - | - | -
phosphatidyl-L-serine (1-18:0, 2-16:1) transport, ER membrane-mitochondrial membrane | phosphatidyl-L-serine (1-18:0, 2-16:1) [endoplasmic reticulum membrane] ⇌ phosphatidyl-L-serine (1-18:0, 2-16:1) [mitochondrial membrane] | several | - | - | -
phosphatidyl-L-serine (1-18:1, 2-16:1) transport, ER membrane-mitochondrial membrane | phosphatidyl-L-serine (1-18:1, 2-16:1) [endoplasmic reticulum membrane] ⇌ phosphatidyl-L-serine (1-18:1, 2-16:1) [mitochondrial membrane] | several | - | - | -
phosphatidyl-L-serine (1-16:0, 2-18:1) transport, ER membrane-mitochondrial membrane | phosphatidyl-L-serine (1-16:0, 2-18:1) [endoplasmic reticulum membrane] ⇌ phosphatidyl-L-serine (1-16:0, 2-18:1) [mitochondrial membrane] | several | - | - | -
phosphatidyl-L-serine (1-16:1, 2-18:1) transport, ER membrane-mitochondrial membrane | phosphatidyl-L-serine (1-16:1, 2-18:1) [endoplasmic reticulum membrane] ⇌ phosphatidyl-L-serine (1-16:1, 2-18:1) [mitochondrial membrane] | several | - | - | -
phosphatidyl-L-serine (1-18:0, 2-18:1) transport, ER membrane-mitochondrial membrane | phosphatidyl-L-serine (1-18:0, 2-18:1) [endoplasmic reticulum membrane] ⇌ phosphatidyl-L-serine (1-18:0, 2-18:1) [mitochondrial membrane] | several | - | - | -
phosphatidyl-L-serine (1-18:1, 2-18:1) transport, ER membrane-mitochondrial membrane | phosphatidyl-L-serine (1-18:1, 2-18:1) [endoplasmic reticulum membrane] ⇌ phosphatidyl-L-serine (1-18:1, 2-18:1) [mitochondrial membrane] | several | - | - | -
phosphatidylethanolamine (1-16:0, 2-16:1) transport, mitochondrial membrane-ER membrane | phosphatidylethanolamine (1-16:0, 2-16:1) [mitochondrial membrane] ⇌ phosphatidylethanolamine (1-16:0, 2-16:1) [endoplasmic reticulum membrane] | several | - | - | -
phosphatidylethanolamine (1-16:1, 2-16:1) transport, mitochondrial membrane-ER membrane | phosphatidylethanolamine (1-16:1, 2-16:1) [mitochondrial membrane] ⇌ phosphatidylethanolamine (1-16:1, 2-16:1) [endoplasmic reticulum membrane] | several | - | - | -
phosphatidylethanolamine (1-18:0, 2-16:1) transport, mitochondrial membrane-ER membrane | phosphatidylethanolamine (1-18:0, 2-16:1) [mitochondrial membrane] ⇌ phosphatidylethanolamine (1-18:0, 2-16:1) [endoplasmic reticulum membrane] | several | - | - | -
phosphatidylethanolamine (1-18:1, 2-16:1) transport, mitochondrial membrane-ER membrane | phosphatidylethanolamine (1-18:1, 2-16:1) [mitochondrial membrane] ⇌ phosphatidylethanolamine (1-18:1, 2-16:1) [endoplasmic reticulum membrane] | several | - | - | -
phosphatidylethanolamine (1-16:0, 2-18:1) transport, mitochondrial membrane-ER membrane | phosphatidylethanolamine (1-16:0, 2-18:1) [mitochondrial membrane] ⇌ phosphatidylethanolamine (1-16:0, 2-18:1) [endoplasmic reticulum membrane] | several | - | - | -
phosphatidylethanolamine (1-16:1, 2-18:1) transport, mitochondrial membrane-ER membrane | phosphatidylethanolamine (1-16:1, 2-18:1) [mitochondrial membrane] ⇌ phosphatidylethanolamine (1-16:1, 2-18:1) [endoplasmic reticulum membrane] | several | - | - | -
phosphatidylethanolamine (1-18:0, 2-18:1) transport, mitochondrial membrane-ER membrane | phosphatidylethanolamine (1-18:0, 2-18:1) [mitochondrial membrane] ⇌ phosphatidylethanolamine (1-18:0, 2-18:1) [endoplasmic reticulum membrane] | several | - | - | -
phosphatidylethanolamine (1-18:1, 2-18:1) transport, mitochondrial membrane-ER membrane | phosphatidylethanolamine (1-18:1, 2-18:1) [mitochondrial membrane] ⇌ phosphatidylethanolamine (1-18:1, 2-18:1) [endoplasmic reticulum membrane] | several | - | - | -
phosphatidylcholine (1-16:0, 2-16:1) transport, ER membrane-mitochondrial membrane | phosphatidylcholine (1-16:0, 2-16:1) [endoplasmic reticulum membrane] ⇌ phosphatidylcholine (1-16:0, 2-16:1) [mitochondrial membrane] | several | - | - | -
phosphatidylcholine (1-16:1, 2-16:1) transport, ER membrane-mitochondrial membrane | phosphatidylcholine (1-16:1, 2-16:1) [endoplasmic reticulum membrane] ⇌ phosphatidylcholine (1-16:1, 2-16:1) [mitochondrial membrane] | several | - | - | -
phosphatidylcholine (1-18:0, 2-16:1) transport, ER membrane-mitochondrial membrane | phosphatidylcholine (1-18:0, 2-16:1) [endoplasmic reticulum membrane] ⇌ phosphatidylcholine (1-18:0, 2-16:1) [mitochondrial membrane] | several | - | - | -
phosphatidylcholine (1-18:1, 2-16:1) transport, ER membrane-mitochondrial membrane | phosphatidylcholine (1-18:1, 2-16:1) [endoplasmic reticulum membrane] ⇌ phosphatidylcholine (1-18:1, 2-16:1) [mitochondrial membrane] | several | - | - | -
phosphatidylcholine (1-16:0, 2-18:1) transport, ER membrane-mitochondrial membrane | phosphatidylcholine (1-16:0, 2-18:1) [endoplasmic reticulum membrane] ⇌ phosphatidylcholine (1-16:0, 2-18:1) [mitochondrial membrane] | several | - | - | -
phosphatidylcholine (1-16:1, 2-18:1) transport, ER membrane-mitochondrial membrane | phosphatidylcholine (1-16:1, 2-18:1) [endoplasmic reticulum membrane] ⇌ phosphatidylcholine (1-16:1, 2-18:1) [mitochondrial membrane] | several | - | - | -
phosphatidylcholine (1-18:0, 2-18:1) transport, ER membrane-mitochondrial membrane | phosphatidylcholine (1-18:0, 2-18:1) [endoplasmic reticulum membrane] ⇌ phosphatidylcholine (1-18:0, 2-18:1) [mitochondrial membrane] | several | - | - | -
phosphatidylcholine (1-18:1, 2-18:1) transport, ER membrane-mitochondrial membrane | phosphatidylcholine (1-18:1, 2-18:1) [endoplasmic reticulum membrane] ⇌ phosphatidylcholine (1-18:1, 2-18:1) [mitochondrial membrane] | several | - | - | -